Histidine metabolism in an organism or community that the file does not name
Subsystem of MR1_base (Unsaif/metabolic_modelling_advancements), a genome-scale metabolic model of an organism or community that the file does not name. It holds 14 reactions and 16 genes.
The model file names no subsystems; reactions are grouped by the subsystem or pathway that their identifiers have in BiGG, VMH, KEGG or MetaCyc, so a group may be only a fragment of its pathway.

- ATP + Alpha-D-Ribose 5-phosphate <=> AMP + H+ + 5-Phospho-alpha-D-ribose 1-diphosphate in the cytosol. Phosphoribosylpyrophosphate synthetase (EC 2.7.6.1), encoded by NP_717587.1 or NP_719370.1.
- ATP + 5-Phospho-alpha-D-ribose 1-diphosphate => Diphosphate + 1-(5-Phosphoribosyl)-ATP in the cytosol. ATP phosphoribosyltransferase (EC 2.4.2.17), encoded by NP_717677.1.
- H2O + 1-(5-Phosphoribosyl)-ATP => H+ + Diphosphate + 1-(5-Phosphoribosyl)-AMP in the cytosol. Phosphoribosyl-ATP pyrophosphatase (EC 3.6.1.31), encoded by NP_717670.1.
- H2O + 1-(5-Phosphoribosyl)-AMP => 1-(5-Phosphoribosyl)-5-[(5-phosphoribosylamino)methylideneamino]imidazole-4-carboxamide in the cytosol. Phosphoribosyl-AMP cyclohydrolase (EC 3.5.4.19), encoded by NP_717670.1.
- 1-(5-Phosphoribosyl)-5-[(5-phosphoribosylamino)methylideneamino]imidazole-4-carboxamide <=> 5-[(5-phospho-1-deoxyribulos-1-ylamino)methylideneamino]-1-(5-phosphoribosyl)imidazole-4-carboxamide in the cytosol. 1-(5-phosphoribosyl)-5-[(5-phosphoribosylamino)methylideneamino)imidazole-4-carboxamide isomerase (EC 5.3.1.16), encoded by NP_717672.1.
- L-Glutamine + 5-[(5-phospho-1-deoxyribulos-1-ylamino)methylideneamino]-1-(5-phosphoribosyl)imidazole-4-carboxamide => 5-Amino-1-(5-Phospho-D-ribosyl)imidazole-4-carboxamide + D-erythro-1-(Imidazol-4-yl)glycerol 3-phosphate + L-Glutamate + H+ in the cytosol. Imidazole-glycerol-3-phosphate synthase (EC 4.1.3.-), encoded by NP_717671.1 and NP_717673.1.
- D-erythro-1-(Imidazol-4-yl)glycerol 3-phosphate => H2O + 3-(Imidazol-4-yl)-2-oxopropyl phosphate in the cytosol. Imidazoleglycerol-phosphate dehydratase (EC 4.2.1.19), encoded by NP_717674.1.
- L-Glutamate + 3-(Imidazol-4-yl)-2-oxopropyl phosphate => 2-Oxoglutarate + L-Histidinol phosphate in the cytosol. Histidinol-phosphate transaminase (EC 2.6.1.9), encoded by NP_717675.1.
- H2O + L-Histidinol phosphate => L-Histidinol + Phosphate in the cytosol. Histidinol-phosphatase (EC 3.1.3.15), encoded by NP_717674.1.
- H2O + L-Histidinol + 2 NAD+ => 3 H+ + L-Histidine + 2 NADH in the cytosol. Histidinol dehydrogenase (EC 1.1.1.23), encoded by NP_717676.1.
- L-Histidine => Ammonium + Urocanate in the cytosol. Histidase r (EC 4.3.1.3), encoded by NP_715740.1 or NP_718622.2 or NP_719898.1.
- H2O + Urocanate => 4-Imidazolone-5-propanoate in the cytosol. Urocanase (EC 4.2.1.49), encoded by NP_715739.1.
- H2O + 4-Imidazolone-5-propanoate => H+ + N-Formimidoyl-L-glutamate in the cytosol. Imidazolonepropionase (EC 3.5.2.7), encoded by NP_715737.1.
- H+ + H2O + N-Formimidoyl-L-glutamate => L-Glutamate + Formamide in the cytosol. Formimidoylglutamase (EC 3.5.3.8), encoded by NP_719726.2.